EMBL GEMs Lactobacillus oligofermentans DSM 15707 LMG 22743, a genome-scale metabolic model of Lactobacillus oligofermentans DSM 15707 LMG 22743: subsystems with one or two reactions
The model file names no subsystems; reactions are grouped by the subsystem or pathway that their identifiers have in BiGG, VMH, KEGG or MetaCyc, so a group may be only a fragment of its pathway.

1. Acetolactate decarboxylase, EC 4.1.1.5
   (S)-2-Acetolactate + H+ => CO2 + R Acetoin  (cytosol)
   Genes: WP_057889596.1
Subsystem: Carbohydrate Metabolism

1. Adenylate kinase (d form)
   DAMP + DATP <=> 2 DADP  (cytosol)
   Genes: WP_057889755.1
Subsystem: Nucleotides

1. Phosphoribosylaminoimidazole carboxylase  ATP dependent
   5-amino-1-(5-phospho-D-ribosyl)imidazole + ATP + CO2 + H2O => 5-amino-1-(5-phospho-D-ribosyl)imidazole-4-carboxylate + ADP + 2 H+ + Phosphate  (cytosol)
   Genes: WP_057889952.1 and WP_057889953.1
Subsystem: Purine metabolism (De novo)

1. D-alanine transaminase, EC 2.6.1.21
   2-Oxoglutarate + D-Alanine <=> D-Glutamate + Pyruvate  (cytosol)
Subsystem: Stickland Reaction

1. Alcohol dehydrogenase  glycerol  NADP, EC 1.1.1.72
   D-Glyceraldehyde + H+ + NADPH => Glycerol + NADP+  (cytosol)
   Genes: WP_057890236.1
2. Dihydroxyacetone kinase, EC 2.7.1.29
   ATP + Dihydroxyacetone => ADP + Dihydroxyacetone phosphate + H+  (cytosol)
   Genes: WP_057889057.1
Subsystem: Glycerolipid metabolism

1. Alcohol dehydrogenase Propanal, EC 1.1.1.202
   H+ + NADH + Propanal <=> NAD+ + 1-Propanol  (cytosol)
Subsystem: 1 2 Propanediol Catabolism

1. Aldehyde dehydrogenase  formaldehyde  NAD, EC 1.2.1.46
   Formaldehyde + H2O + NAD+ => Formate + 2 H+ + NADH  (cytosol)
   Genes: WP_057890459.1
Subsystem: Redox Metabolism

1. L-arginine transport via ABC system, EC 3.6.3.21
   ATP [cytosol] + H2O [cytosol] + L-Arginine [extracellular space] => ADP [cytosol] + L-Arginine [cytosol] + H+ [cytosol] + Phosphate [cytosol]
   Genes: WP_057889371.1 and WP_057889373.1 and WP_057890385.1
2. L-lysine transport via ABC system, EC 3.6.3.21
   ATP [cytosol] + H2O [cytosol] + L-Lysine [extracellular space] => ADP [cytosol] + H+ [cytosol] + L-Lysine [cytosol] + Phosphate [cytosol]
   Genes: WP_057889789.1
Subsystem: ATP-driven transport

1. Arginine/ornithine antiporter
   Ornithine [cytosol] + L-Arginine [extracellular space] <=> L-Arginine [cytosol] + Ornithine [extracellular space]
Subsystem: ARG transport

1. Betaine-aldehyde dehydrogenase, EC 1.2.1.8
   Betaine aldehyde + H2O + NADP+ => Glycine betaine + 2 H+ + NADPH  (cytosol)
2. CHOLINE-SULFATASE-RXN, EC 3.1.6.6
   H2O + Choline sulfate => Choline + H+ + Sulfate  (cytosol)
Subsystem: Alternate Carbon and Nitrogen source, Amines and Polyamines Metabolism

1. Benzoylsuccinyl-CoA thiolase
   CoA + 4 H+ + O-Succinylbenzoyl-CoA <=> Succinyl-CoA + Benzoyl-CoA  (cytosol)
2. Succinyl:benzoate CoA transferase
   4 H+ + Succinyl-CoA + Benzoate <=> Succinate + Benzoyl-CoA  (cytosol)
Subsystem: Aromatic Compound degradation

1. Fatty acid biosynthesis (n-C10:0)
   Acetoacetyl-ACP + 11 H+ + 3 Malonyl-[acyl-carrier protein] + 8 NADPH => 3 Acyl carrier protein + 3 CO2 + Decanoyl-ACP (n-C10:0ACP) + 4 H2O + 8 NADP+  (cytosol)
2. Fatty acid biosynthesis (n-C12:0)
   Decanoyl-ACP (n-C10:0ACP) + 3 H+ + Malonyl-[acyl-carrier protein] + 2 NADPH => Acyl carrier protein + CO2 + Dodecanoyl-ACP (n-C12:0ACP) + H2O + 2 NADP+  (cytosol)
Subsystem: Fatty acid synthesis

1. Carbamate kinase, EC 2.7.2.2
   ATP + CO2 + Ammonium <=> ADP + Carbamoyl phosphate + 2 H+  (cytosol)
   Genes: WP_057890111.1
2. Glutamate dehydrogenase (NAD), EC 1.4.1.3
   L-Glutamate + H2O + NAD+ <=> 2-Oxoglutarate + 2 H+ + NADH + Ammonia  (cytosol)
Subsystem: Nitrogen metabolism

1. Celluase
   2 H2O + Cellulose (n=6 repeating units) => 3 Cellobiose  (cytosol)
Subsystem: Cellulose Metabolism

1. Choline dehydrogenase, EC 1.1.1.1
   Choline + NAD+ => Betaine aldehyde + H+ + NADH  (cytosol)
   Genes: WP_057890684.1
2. D amino acid oxidase, EC 1.4.3.3
   D-Alanine + H2O + O2 => Hydrogen peroxide + Ammonium + Pyruvate  (cytosol)
   Genes: WP_057890581.1
Subsystem: Other Amino Acid Metabolism

1. Choline dehydrogenase  FAD dependent, EC 1.1.99.1
   Choline + FAD => Betaine aldehyde + FADH2  (cytosol)
   Genes: WP_057890684.1
Subsystem: Other function

1. Chorismate transport inout via proton symport
   H+ [extracellular space] + Chorismate [extracellular space] <=> Chorismate [cytosol] + H+ [cytosol]
2. D sorbitol transport in via proton symport
   H+ [extracellular space] + D-Sorbitol [extracellular space] => H+ [cytosol] + D-Sorbitol [cytosol]
   Genes: WP_057889625.1
Subsystem: Secondary transporters

1. Deoxyadenosine kinase, EC 2.7.1.76
   ATP + Deoxyadenosine => ADP + DAMP + H+  (cytosol)
   Genes: WP_057889607.1
2. Nucleoside diphosphate kinase  ATPIDP, EC 2.7.4.6
   ATP + IDP => ADP + ITP  (cytosol)
   Genes: WP_057889062.1
Subsystem: Purine metabolism

1. Decaprenyl synthase, EC 2.5.1.91
   Farnesyl diphosphate + 7 Isopentenyl diphosphate => 7 Diphosphate + All trans Decaprenyl diphosphate  (cytosol)
2. Undecaprenyl-diphosphate synthase
   Isopentenyl diphosphate + All trans Decaprenyl diphosphate => Diphosphate + Undecaprenyl diphosphate  (cytosol)
   Genes: WP_057890435.1
Subsystem: Polyprenyl Metabolism

1. Dihydrouracil dehydrogenase (NADP), EC 1.3.1.2
   5,6-dihydrouracil + NADP+ <=> H+ + NADPH + Uracil  (cytosol)
Subsystem: Pyrimidine catabolism

1. FmnRD dependent monooxygenase  methanesulfonate
   Methanesulfonate + O2 + Flavin mononucleotide reduced => Formaldehyde + FMN + H+ + H2O + Sulfite  (cytosol)
Subsystem: Phosphate and sulfur

1. GADktpp, EC 1.1.99.3
   FAD [cytosol] + D-Gluconate [periplasm] <=> FADH2 [cytosol] + 2-Dehydro-D-gluconate [periplasm]
Subsystem: Glycolysis

1. Galactose 1 phosphate uridylyltransferase, EC 2.7.7.64
   Alpha-D-Galactose 1-phosphate + H+ + UTP <=> Diphosphate + UDPgalactose  (cytosol)
   Genes: WP_057890027.1
2. Raffinose galactohydrolase, EC 3.2.1.22
   H2O + Raffinose => D-Galactose + Sucrose  (cytosol)
   Genes: WP_057889983.1
Subsystem: Galactose metabolism

1. Glycine cleavage complex, EC 2.1.2.10
   5,6,7,8-Tetrahydrofolate + S Aminomethyldihydrolipoylprotein => 5,10-Methylenetetrahydrofolate + Ammonium + Dihydrolipolprotein  (cytosol)
Subsystem: One carbon pool by folate

1. Glutamine synthetase, EC 6.3.1.2
   ATP + L-Glutamate + Ammonium => ADP + L-Glutamine + H+ + Phosphate  (cytosol)
   Genes: WP_057889495.1
Subsystem: Glutamate metabolism

1. Glycerate kinase, EC 2.7.1.31
   ATP + (R)-Glycerate => 3-Phospho-D-glycerate + ADP + H+  (cytosol)
Subsystem: Glyoxylate Metabolism

1. Glycine oxidase, EC 1.4.3.19, 1.4.3.3
   Glycine + H2O + O2 => Glyoxylate + Hydrogen peroxide + Ammonium  (cytosol)
   Genes: WP_057890581.1
Subsystem: Glyoxylate and dicarboxylate metabolism

1. 3-hydroxycinnamic acid transport via proton symport, reversible
   3-hydroxycinnamic acid [extracellular space] + H+ [extracellular space] <=> 3-hydroxycinnamic acid [cytosol] + H+ [cytosol]
   Genes: WP_057889908.1
Subsystem: Putative Transporters

1. Isobutyryl-CoA mutase, EC 5.4.99.13
   Butanoyl-CoA <=> Isobutyryl-CoA  (cytosol)
2. 3-oxoacid CoA-transferase (Succinyl-CoA: acetoacetate), EC 2.8.3.5
   Acetoacetate + Succinyl-CoA => Acetoacetyl-CoA + Succinate  (cytosol)
   Genes: WP_057889175.1
Subsystem: Central Metabolism

1. NADPHQR
   H+ + NADPH + Menaquinone 6 => NADP+ + Menaquinol 6  (cytosol)
   Genes: WP_057890084.1
Subsystem: Respiratory chain

1. NAPRTase, EC 2.4.2.11
   H+ + Nicotinate + 5-Phospho-alpha-D-ribose 1-diphosphate => Nicotinate D-ribonucleotide + Diphosphate  (cytosol)
   Genes: WP_057889193.1
Subsystem: Nicotinate and nicotinamide metabolism

1. Ammomnium proton dissociation
   H+ + Ammonia <=> Ammonium  (cytosol)
   Genes: none (spontaneous)
Subsystem: Other

1. Nucleoside-triphosphatase (ATP), EC 3.6.4.9
   ATP + H2O => ADP + H+ + Phosphate  (cytosol)
   Genes: WP_057888992.1 or WP_057890455.1 or WP_057890619.1
2. ATP maintenance requirement, EC 3.6.1.15, 3.6.1.3, 3.6.1.5
   ATP + H2O => ADP + H+ + Phosphate  (cytosol)
   Genes: none (spontaneous)
Subsystem: Biomass and maintenance functions

1. Pyruvate dehydrogenase (lipoamide), EC 1.2.4.1
   H+ + Pyruvate + Lipoamide => CO2 + S-Acetyldihydrolipoamide  (cytosol)
2. Pyruvate dehydrogenase (dihydrolipoamide) reversible, EC 2.3.1.12
   CoA + S-Acetyldihydrolipoamide <=> Acetyl-CoA + Dihydrolipoamide  (cytosol)
Subsystem: Gluconeogenesis

1. Pyridoxal-5-phosphate synthase
   Glyceraldehyde 3-phosphate + L-Glutamine + Alpha-D-Ribose 5-phosphate => L-Glutamate + H+ + 3 H2O + Phosphate + Pyridoxal 5'-phosphate  (cytosol)
2. Phosphoserine:homoserine phosphotransferase
   L-Homoserine + O-Phospho-L-serine => O-Phospho-L-homoserine + L-Serine  (cytosol)
Subsystem: Amino Acid Metabolism

1. Inorganic diphosphatase, EC 3.6.1.1
   H2O + Diphosphate => H+ + 2 Phosphate  (cytosol)
   Genes: WP_057889044.1 or WP_057890561.1
2. Inorganic triphosphatase, EC 3.6.1.25
   H2O + Inorganic triphosphate => H+ + Phosphate + Diphosphate  (cytosol)
   Genes: WP_057889044.1
Subsystem: Anaplerotic Reactions

1. Phosphoribosylpyrophosphate synthetase, EC 2.7.6.1
   ATP + Alpha-D-Ribose 5-phosphate <=> AMP + H+ + 5-Phospho-alpha-D-ribose 1-diphosphate  (cytosol)
   Genes: WP_057889023.1
Subsystem: Histidine metabolism

1. RBK Dr, EC 2.7.1.16, 2.7.1.47
   ATP + D-Ribulose => ADP + H+ + D-Ribulose 5-phosphate  (cytosol)
Subsystem: Pentose and glucuronate interconversions

1. Serine-pyruvate aminotransferase, EC 2.6.1.51
   Pyruvate + L-Serine <=> L-Alanine + Hydroxypyruvate  (cytosol)
Subsystem: Alanine, aspartate and glutamate metabolism

1. Succinyl-coA reductase (NADPH), EC 1.2.1.76
   H+ + NADPH + Succinyl-CoA <=> CoA + NADP+ + Succinic semialdehyde  (cytosol)
Subsystem: Oxidoreduction of electron transfer metabolites

1. DTDP-4-dehydrorhamnose reductase, EC 1.1.1.133
   DTDP-L-rhamnose + NADP+ <=> DTDP-4-dehydro-6-deoxy-L-mannose + H+ + NADPH  (cytosol)
   Genes: WP_057889077.1
Subsystem: Lipopolysaccharide biosynthesis

1. L-allo-Threonine Aldolase, EC 4.1.2.5
   L-Allo-threonine => Acetaldehyde + Glycine  (cytosol)
   Genes: WP_057889331.1
2. Threonine aldolase, EC 4.1.2.5
   L-Threonine => Acetaldehyde + Glycine  (cytosol)
   Genes: WP_057889331.1
Subsystem: Glycine, serine, alanine, and threonine metabolism

1. TMDSf, EC 2.1.1.45
   DUMP + Reduced FMN + 5,10-Methylenetetrahydrofolate => DTMP + FMN + 5,6,7,8-Tetrahydrofolate  (cytosol)
Subsystem: Nucleotide interconversion

1. Thiaminase, EC 3.5.99.2
   H2O + Thiamin => 4-Amino-5-hydroxymethyl-2-methylpyrimidine + 4-Methyl-5-(2-hydroxyethyl)-thiazole + H+  (cytosol)
   Genes: WP_057889126.1
Subsystem: Thiamine metabolism

1. Thioredoxin reductase (NADPH), EC 1.8.1.9
   H+ + NADPH + Oxidized thioredoxin => NADP+ + Reduced thioredoxin  (cytosol)
   Genes: WP_057889258.1 or WP_057889536.1 or WP_057889921.1
Subsystem: Oxidative Phosphorylation

1. UDP-N-acetyl-D-glucosamine 2-epimerase (Hydrolysis), EC 5.1.3.7
   H2O + UDP-N-acetyl-D-glucosamine => N-Acetyl-D-mannosamine + H+ + UDP  (cytosol)
   Genes: WP_057889693.1
Subsystem: Aminosugar metabolism

1. Urease, EC 3.5.1.5
   2 H+ + H2O + Urea => CO2 + 2 Ammonium  (cytosol)
Subsystem: UREA CYCLE